One subsystem of SRR9206125.asm1 (Gibbons-Lab/2021_microbiome_course_data), a genome-scale metabolic model of an organism or community that the file does not name: 10 reactions and 4 genes.
The model file names no subsystems; reactions are grouped by the subsystem or pathway that their identifiers have in BiGG, VMH, KEGG or MetaCyc, so a group may be only a fragment of its pathway.

1. L-arginine transport via ABC system, EC 3.6.3.21
   L-Arginine [extracellular space] + ATP [cytosol] + H2O [cytosol] => ADP [cytosol] + L-Arginine [cytosol] + H+ [cytosol] + Phosphate [cytosol]
   Genes: k141_41_184 or k141_43_64

2. L-asparagine transport via ABC system
   L-Asparagine [extracellular space] + ATP [cytosol] + H2O [cytosol] => ADP [cytosol] + L-Asparagine [cytosol] + H+ [cytosol] + Phosphate [cytosol]
   Genes: k141_41_184 or k141_43_64

3. Glycine transport via ABC system
   ATP [cytosol] + Glycine [extracellular space] + H2O [cytosol] => ADP [cytosol] + Glycine [cytosol] + H+ [cytosol] + Phosphate [cytosol]
   Genes: k141_41_184 or k141_43_64

4. L-lysine transport via ABC system, EC 3.6.3.21
   ATP [cytosol] + H2O [cytosol] + L-Lysine [extracellular space] => ADP [cytosol] + H+ [cytosol] + L-Lysine [cytosol] + Phosphate [cytosol]
   Genes: k141_41_184 or k141_43_64

5. NAabc
   ATP [cytosol] + H2O [cytosol] + Sodium [extracellular space] => ADP [cytosol] + H+ [cytosol] + Sodium [cytosol] + Phosphate [cytosol]
   Genes: k141_41_115

6. PHEabc
   ATP [cytosol] + H2O [cytosol] + L-Phenylalanine [extracellular space] => ADP [cytosol] + H+ [cytosol] + L-Phenylalanine [cytosol] + Phosphate [cytosol]
   Genes: k141_41_184 or k141_43_64

7. L-serine transport via ABC system
   ATP [cytosol] + H2O [cytosol] + L-Serine [extracellular space] => ADP [cytosol] + H+ [cytosol] + Phosphate [cytosol] + L-Serine [cytosol]
   Genes: k141_41_184 or k141_43_64

8. L-threonine transport via ABC system
   ATP [cytosol] + H2O [cytosol] + L-Threonine [extracellular space] => ADP [cytosol] + H+ [cytosol] + Phosphate [cytosol] + L-Threonine [cytosol]
   Genes: k141_15_19 or k141_41_184 or k141_43_64

9. TRPabc
   ATP [cytosol] + H2O [cytosol] + L-Tryptophan [extracellular space] => ADP [cytosol] + H+ [cytosol] + Phosphate [cytosol] + L-Tryptophan [cytosol]
   Genes: k141_41_184 or k141_43_64

10. TYRabc
   ATP [cytosol] + H2O [cytosol] + L-Tyrosine [extracellular space] => ADP [cytosol] + H+ [cytosol] + Phosphate [cytosol] + L-Tyrosine [cytosol]
   Genes: k141_41_184 or k141_43_64

Subsystem: ATP-driven transport